Cardiolipin Biosynthesis CL(i-12:0/14:0/a-21:0/24:0) (PW315823)

Organism: Mus musculus
Category: Metabolic
Propagated by homology from PW232854

Summary:
Cardiolipin (CL) is an important component of the inner mitochondrial membrane where it constitutes about 20% of the total lipid composition. It is essential for the optimal function of numerous enzymes that are involved in mitochondrial energy metabolism (Wikipedia). Cardiolipin biosynthesis occurs mainly in the mitochondria, but there also exists an alternative synthesis route for CDP-diacylglycerol that takes place in the endoplasmic reticulum. This second route may supplement this pathway. All membrane-localized enzymes are coloured dark green in the image. First, dihydroxyacetone phosphate (or glycerone phosphate) from glycolysis is used by the cytosolic enzyme glycerol-3-phosphate dehydrogenase [NAD(+)] to synthesize sn-glycerol 3-phosphate. Second, the mitochondrial outer membrane enzyme glycerol-3-phosphate acyltransferase esterifies an acyl-group to the sn-1 position of sn-glycerol 3-phosphate to form 1-acyl-sn-glycerol 3-phosphate (lysophosphatidic acid or LPA). Third, the enzyme 1-acyl-sn-glycerol-3-phosphate acyltransferase converts LPA into phosphatidic acid (PA or 1,2-diacyl-sn-glycerol 3-phosphate) by esterifying an acyl-group to the sn-2 position of the glycerol backbone. PA is then transferred to the inner mitochondrial membrane to continue cardiolipin synthesis. Fourth, magnesium-dependent phosphatidate cytidylyltransferase catalyzes the conversion of PA into CDP-diacylglycerol. Fifth, CDP-diacylglycerol--glycerol-3-phosphate 3-phosphatidyltransferase synthesizes phosphatidylglycerophosphate (PGP). Sixth, phosphatidylglycerophosphatase and protein-tyrosine phosphatase dephosphorylates PGP to form phosphatidylglycerol (PG). Last, cardiolipin synthase catalyzes the synthesis of cardiolipin by transferring a phosphatidyl group from a second CDP-diacylglycerol to PG. It requires a divalent metal cation cofactor.

Reactions among these elements:
1. Dihydroxyacetone phosphate + NADH => Glycerol 3-phosphate + NAD; catalysed by Glycerol-3-phosphate dehydrogenase [NAD(+)], cytoplasmic (Gpd1)
2. Isododecanoyl-CoA + Glycerol 3-phosphate => Coenzyme A + LysoPA(i-12:0/0:0); catalysed by Glycerol-3-phosphate acyltransferase

Proteins:
Glycerol-3-phosphate dehydrogenase [NAD(+)], cytoplasmic (Gpd1, P13707); Glycerol-3-phosphate dehydrogenase [NAD(+)], cytoplasmic (Gpd1, Q5DTS5); 1-Acyl-sn-glycerol-3-phosphate acyltransferase epsilon (Agpat5, Q9D1E8); 1-acyl-sn-glycerol-3-phosphate acyltransferase epsilon (Agpat5, Q8CGN6); Phosphatidate cytidylyltransferase 2 (Cds2, Q99L43); Phosphatidate cytidylyltransferase 2 (Cds2, Q6NSU1); CDP-diacylglycerol--glycerol-3-phosphate 3-phosphatidyltransferase, mitochondrial (Pgs1, Q8BHF7); CDP-diacylglycerol--glycerol-3-phosphate 3-phosphatidyltransferase, mitochondrial (Pgs1, Q8R4R7); Phosphatidylglycerophosphatase and protein-tyrosine phosphatase 1 (Ptpmt1, Q66GT5); Phosphatidylglycerophosphatase and protein-tyrosine phosphatase 1 (Ptpmt1, Q9D622); Glycerol-3-phosphate acyltransferase; Cardiolipin synthase

Genes in the diagram:
Gpam, Crls1

Metabolites:
Coenzyme A; Cytidine monophosphate; Cytidine triphosphate; Dihydroxyacetone phosphate; Glycerol 3-phosphate; Hydrogen Ion; Isododecanoyl-CoA; LysoPA(i-12:0/0:0); NAD; NADH; PG(16:0/16:0); Phosphate; Pyrophosphate; Tetradecanoyl-CoA ; Water